GCF_001423465 (apachecolab/GEM-Generation-Pipeline): Glyoxylate and dicarboxylate metabolism
Organism: an organism or community that the file does not name
5 reactions and 9 genes.
The model file names no subsystems; reactions are grouped by the subsystem or pathway that their identifiers have in BiGG, VMH, KEGG or MetaCyc, so a group may be only a fragment of its pathway.

1. Glycolate oxidase, EC 1.1.3.15
   Glycolate + O2 → Glyoxylate + Hydrogen peroxide  (cytosol)
   Genes: WP_082484501.1 or (WP_049862481.1 and WP_049862483.1 and WP_056844266.1)
   Rhea 25311, 25312; KEGG R00475; MetaNetX MNXR100338

2. Glyoxylate dehydrogenase, EC 1.2.3.5
   Glyoxylate + H2O + O2 → Hydrogen peroxide + H+ + Oxalate  (cytosol)
   Genes: WP_056842245.1
   Rhea 14837, 14838; KEGG R00466; MetaNetX MNXR100305

3. Serine-glyoxilate aminotransferase, EC 2.6.1.45
   Glyoxylate + L-Serine ⇌ Glycine + Hydroxypyruvate  (cytosol)
   Genes: WP_056842736.1
   Rhea 19125, 19126; KEGG R00588; MetaNetX MNXR104361

4. Glycine oxidase, EC 1.4.3.19, 1.4.3.3
   Glycine + H2O + O2 → Glyoxylate + Hydrogen peroxide + Ammonium  (cytosol)
   Genes: WP_056842745.1 or WP_056844092.1
   Rhea 11532, 11533; KEGG R00366; MetaNetX MNXR100352

5. (3R)-3-Hydroxybutanoyl-CoA hydro-lyase, EC 4.2.1.55
   (R)-3-Hydroxybutyryl-CoA ⇌ Crotonoyl-CoA + H2O  (cytosol)
   Genes: WP_056842782.1
   MetaNetX MNXR94890

Genes: WP_056842245.1, WP_082484501.1, WP_049862481.1, WP_049862483.1, WP_056844266.1, WP_056842745.1, WP_056844092.1, WP_056842782.1, WP_056842736.1